peptidoglycan recycling I in an organism or community that the file does not name
Subsystem of filtered-Reactions.tbl (DriesClose/Validation-PaRMMoSaHN), a genome-scale metabolic model of an organism or community that the file does not name. It holds 6 reactions and 5 genes.

1. Phosphoenolpyruvate:UDP-N-acetyl-D-glucosamine 1-carboxyvinyl-transferase (rxn00461_c0), EC 2.5.1.7
   Phosphoenolpyruvate + UDP-N-acetylglucosamine -> Phosphate + UDP-N-acetylglucosamine enolpyruvate  (cytosol)
   Genes: NOEMGP_05075 or NOEMGP_15405

2. UDP-N-acetylmuramate:NADP+ oxidoreductase (rxn02284_c0), EC 1.3.1.98, 1.1.1.158
   H+ + NADH + UDP-N-acetylglucosamine enolpyruvate -> NAD + UDP-MurNAc  (cytosol)
   Genes: NOEMGP_18610

3. UDP-N-acetylmuramate:NADP+ oxidoreductase (rxn02285_c0), EC 1.3.1.98, 1.1.1.158
   H+ + NADPH + UDP-N-acetylglucosamine enolpyruvate -> NADP + UDP-MurNAc  (cytosol)
   Genes: NOEMGP_18610

4. N-Acetyl-D-glucosamine-6-phosphate amidohydrolase (rxn01484_c0), EC 3.5.1.25, 3.5.1.80
   H2O + N-Acetyl-D-glucosamine 6-phosphate -> Acetate + D-Glucosamine phosphate  (cytosol)
   Genes: NOEMGP_12120

5. N-Acetyl-D-galactosamine 6-phosphate amidohydrolase (rxn03504_c0), EC 3.5.1.25, 3.5.1.80
   H2O + N-Acetyl-D-galactosamine 6-phosphate <-> Acetate + D-Galactosamine 6-phosphate  (cytosol)
   Genes: NOEMGP_12120

6. D-Glucosamine 1-phosphate 1,6-phosphomutase (rxn01485_c0), EC 5.4.2.10
   D-Glucosamine1-phosphate <-> D-Glucosamine phosphate  (cytosol)
   Genes: NOEMGP_10765